Respiration in Helicobacter pylori Hp H 3
Subsystem of AGORA2 Helicobacter pylori Hp H 3, a genome-scale metabolic model of Helicobacter pylori Hp H 3, version 2.01. It holds 7 reactions and 7 genes.
Reactions are grouped by the subsystem they have in other AGORA2 strains.

- ADP [cytoplasm] + 4 H+ [periplasm] + phosphate [cytoplasm] → ATP [cytoplasm] + H2O [cytoplasm] + 3 H+ [cytoplasm]. ATP synthase (four protons for one ATP), periplasmatic, no gene assigned.
- 2 Ferrocytochrome C + 2 H+ + 0.5 O2 → 2 Ferricytochrome c + H2O in the cytoplasm. cytochrome-c oxidase (2 protons) (EC 1.9.3.1), encoded by DV53_RS03640 or DV53_RS03635 or DV53_RS03630 or DV53_RS03625.
- 4 H+ [cytoplasm] + Menaquinol 8 [cytoplasm] + 0.5 O2 [cytoplasm] → H2O [cytoplasm] + 4 H+ [periplasm] + Menaquinone 8 [cytoplasm]. Cytochrome oxidase, proton pump (Menaquinol), periplasmatic, no gene assigned.
- 2 Fe2+ + H+ + NAD+ ⇌ 2 Fe3+ + NADH in the cytoplasm. Fe2 NAD oxidoreductase, encoded by DV53_RS04105.
- H+ + NADH + Riboflavin → NAD+ + Reduced riboflavin in the cytoplasm. flavin reductase (NAD) (EC 1.5.1.36, 1.5.1.41), encoded by DV53_RS06010.
- 4.5 H+ [cytoplasm] + NADH [cytoplasm] + Ubiquinone-8 [cytoplasm] → 3.5 H+ [periplasm] + NAD+ [cytoplasm] + Ubiquinol-8 [cytoplasm]. NADH dehydrogenase (ubiquinone-8 & 3.5 protons), periplasmatic, no gene assigned.
- Glycerol 3-phosphate + Chinone ⇌ Dihydroxyacetone phosphate + Hydroquinone in the cytoplasm. sn-glycerol 3-phosphate:quinone oxidoreductase, encoded by WP_000401723.1.